One subsystem of Model Exported from COBRA Toolbox (emilpaulitz/PCM), a genome-scale metabolic model of an organism or community that the file does not name: 9 reactions and 7 genes.

1. coproporphyrinogen III oxidase d0, EC 1.3.3.3
   O2, oxygen + 2 H+, proton + Coproporphyrinogen_III + 0.639149 prot_G00409 -> 2 H2O, water + Protoporphyrinogen_IX + 2 CO2, carbon dioxide  (chloroplast)
   Genes: ATN13_1G12460

2. protoporphyrinogen-IX:oxygen oxidoreductase, EC 1.3.3.4
   3 O2, oxygen + Protoporphyrinogen_IX + 2.22153 prot_G01174 -> 3 Hydrogen peroxide + Protoporphyrin  (chloroplast)
   Genes: ATN13_4G11790

3. protoheme ferro-lyase (protoporphyrin-forming), EC 4.98.1.1
   Protoporphyrin + Fe2+ + 183.091 prot_O04921 -> Heme + 2 H+, proton  (chloroplast)
   Genes: At2g30390

4. protoheme ferro-lyase (protoporphyrin-forming) (reversible), EC 4.98.1.1
   Heme + 2 H+, proton + 0.0271164 prot_O04921 -> Protoporphyrin + Fe2+  (chloroplast)
   Genes: At2g30390

5. protoheme ferro-lyase (protoporphyrin-forming), EC 4.98.1.1
   Protoporphyrin + Fe2+ + 40.071 prot_P42043 -> Heme + 2 H+, proton  (chloroplast)
   Genes: At5g26030

6. protoheme ferro-lyase (protoporphyrin-forming) (reversible), EC 4.98.1.1
   Heme + 2 H+, proton + 0.02492 prot_P42043 -> Protoporphyrin + Fe2+  (chloroplast)
   Genes: At5g26030

7. coproporphyrinogen III oxidase d0, EC 1.3.3.3
   O2, oxygen + 2 H+, proton + Coproporphyrinogen_III + 0.593437 prot_G01054 -> 2 H2O, water + Protoporphyrinogen_IX + 2 CO2, carbon dioxide  (chloroplast)
   Genes: ATN13_4G13400

8. uroporphyrinogen III decarboxylase d0, EC 4.1.1.37
   4 H+, proton + Uroporphyrinogen_III + 31.9444 prot_G00473 -> Coproporphyrinogen_III + 4 CO2, carbon dioxide  (chloroplast)
   Genes: ATN13_2G39530

9. uroporphyrinogen III decarboxylase d0, EC 4.1.1.37
   4 H+, proton + Uroporphyrinogen_III + 33.8906 prot_G00914 -> Coproporphyrinogen_III + 4 CO2, carbon dioxide  (chloroplast)
   Genes: ATN13_3G24060

Subsystem: MetaCyc:heme b biosynthesis I (aerobic)